One subsystem of Path2Models BMID000000141390, a genome-scale metabolic model of Shigella boydii serotype 4 (strain Sb227): 4 reactions and 3 genes.
The model assigns no subsystems; reactions are grouped by the KEGG pathway of their KEGG reaction, so a group may be only a fragment of its pathway. Arrows are two-way because the pipeline did not curate directions.

1. 3-methylcrotonyl-CoA:acetyl-CoA C-acyltransferase, EC 2.3.1.16
   CoA + 5-methyl-3-oxo-4-hexenoyl-CoA <=> acetyl-CoA(4-) + 3-methylbut-2-enoyl-CoA  (intracellular)
   Genes: SBO_2380 or SBO_3857

2. 7-methyl-3-oxo-6-octenoyl-CoA:acetyl-CoA C-acyltransferase, EC 2.3.1.-, 2.3.1.16
   CoA + 7-methyl-3-oxooct-6-enoyl-CoA OK <=> acetyl-CoA(4-) + 5-methylhex-4-enoyl-CoA  (intracellular)
   Genes: SBO_2380 or SBO_3857

3. 3-hydroxy-5-methylhex-4-enoyl-CoA:NAD+ oxidoreductase, EC 1.1.1.35
   H(+) + NADH(2-) + 5-methyl-3-oxo-4-hexenoyl-CoA <=> 3-hydroxy-5-methylhex-4-enoyl-CoA + NAD(+)  (intracellular)
   Genes: SBO_2379

4. 3-hydroxy-5-methylhex-4-enoyl-CoA hydro-lyase, EC 4.2.1.-, 4.2.1.17
   H2O + (2E)-5-methylhexa-2,4-dienoyl-CoA <=> 3-hydroxy-5-methylhex-4-enoyl-CoA  (intracellular)
   Genes: SBO_2379

Subsystem: Geraniol degradation